Glycolysis / Gluconeogenesis in an organism or community that the file does not name
Subsystem of lane121s003962_megahit (franciscozorrilla/soil_auxo), a genome-scale metabolic model of an organism or community that the file does not name. It holds 16 reactions and 19 genes.
The model file names no subsystems; reactions are grouped by the subsystem or pathway that their identifiers have in BiGG, VMH, KEGG or MetaCyc, so a group may be only a fragment of its pathway.

- D-Glycerate 2-phosphate ⇌ H2O + Phosphoenolpyruvate in the cytosol. Enolase (EC 4.2.1.11), encoded by k141_1539_flag_1_multi_4_0000_len_1815_1.
- ADP + H+ + Phosphoenolpyruvate → ATP + Pyruvate in the cytosol. Pyruvate kinase (EC 2.7.1.40), encoded by k141_491_flag_1_multi_4_0000_len_13166_4.
- CoA + NAD+ + Pyruvate → Acetyl-CoA + CO2 + NADH in the cytosol. Pyruvate dehydrogenase (EC 1.2.1.51, 1.2.4.1, 1.8.1.4, 2.3.1.12), encoded by k141_1256_flag_1_multi_5_0000_len_6526_5 or (k141_1393_flag_1_multi_5_0000_len_5960_2 and k141_1393_flag_1_multi_5_0000_len_5960_3) or (k141_1393_flag_1_multi_5_0000_len_5960_2 and k141_1393_flag_1_multi_5_0000_len_5960_3 and k141_592_flag_1_multi_4_0000_len_5273_2).
- ATP + H2O + Pyruvate → AMP + 2 H+ + Phosphoenolpyruvate + Phosphate in the cytosol. Phosphoenolpyruvate synthase (EC 2.7.9.2), encoded by k141_1240_flag_1_multi_8_0000_len_2818_1.
- D-Fructose 1,6-bisphosphate + H2O → D-Fructose 6-phosphate + Phosphate in the cytosol. Fructose-bisphosphatase (EC 3.1.3.11), encoded by k141_1692_flag_1_multi_6_0000_len_12445_8.
- D-Fructose 6-phosphate ⇌ Dihydroxyacetone + Glyceraldehyde 3-phosphate in the cytosol. Fructose 6-phosphate aldolase (EC 4.1.2), no gene assigned.
- Glyceraldehyde 3-phosphate + NAD+ + Phosphate ⇌ 3-Phospho-D-glyceroyl phosphate + H+ + NADH in the cytosol. Glyceraldehyde-3-phosphate dehydrogenase (EC 1.2.1.12, 1.2.1.59), encoded by k141_767_flag_1_multi_6_0000_len_13279_14.
- 3-Phospho-D-glycerate + ATP ⇌ 3-Phospho-D-glyceroyl phosphate + ADP in the cytosol. Phosphoglycerate kinase (EC 2.7.2.3), encoded by k141_767_flag_1_multi_6_0000_len_13279_13.
- Dihydroxyacetone phosphate ⇌ Glyceraldehyde 3-phosphate in the cytosol. Triose-phosphate isomerase (EC 5.3.1.1), encoded by k141_656_flag_1_multi_5_0000_len_3691_3 or k141_767_flag_1_multi_6_0000_len_13279_13.
- D-Glucose 6-phosphate ⇌ D-Fructose 6-phosphate in the cytosol. Glucose-6-phosphate isomerase (EC 5.3.1.9), encoded by k141_1241_flag_1_multi_5_0000_len_3529_2.
- D-Glucose (glc__bD_c) ⇌ D-Glucose (glc__D_c) in the cytosol. Aldose 1-epimerase (glucose), encoded by k141_54_flag_1_multi_5_0000_len_4529_1.
- ATP + D-Glucose → ADP + D-Glucose 6-phosphate + H+ in the cytosol. Hexokinase (D-glucose:ATP) (EC 2.7.1.1, 2.7.1.2), encoded by k141_1047_flag_1_multi_4_0000_len_3696_2 or k141_1179_flag_1_multi_5_0000_len_8334_3 or k141_273_flag_1_multi_6_0000_len_5198_4 or k141_63_flag_1_multi_6_0000_len_9518_6.
- Dihydrolipolprotein H2S2X + NAD+ → H+ + Lipoylprotein S2X + NADH in the cytosol. Glycine-cleavage complex (EC 1.8.1.4), encoded by k141_592_flag_1_multi_4_0000_len_5273_2.
- 2-Oxobutanoate + CoA + Oxidized ferredoxin → CO2 + Reduced ferredoxin + H+ + Propanoyl-CoA in the cytosol. OBFOX, no gene assigned.
- GTP + Oxaloacetate → CO2 + GDP + Phosphoenolpyruvate in the cytosol. Phosphoenolpyruvate carboxykinase (GTP) (EC 4.1.1.32), encoded by k141_385_flag_1_multi_4_0000_len_9293_4.
- D-Glycerate 2-phosphate ⇌ 3-Phospho-D-glycerate in the cytosol. Phosphoglycerate mutase (EC 5.4.2.1, 5.4.2.11, 5.4.2.12), encoded by k141_63_flag_1_multi_6_0000_len_9518_9.